A KEGG organism pathway
Organism: Amycolatopsis sp. cg5
Projected from a reference pathway through KEGG orthologs, so not all of it need apply to this organism.
Only part of this genome's gene assignments is listed here.

Reactions:
2-Oxo-3-hydroxy-4-phosphobutanoate <=> O-Phospho-4-hydroxy-L-threonine. O-Phospho-4-hydroxy-L-threonine + 2-Oxoglutarate <=> 2-Oxo-3-hydroxy-4-phosphobutanoate + L-Glutamate (R05085, EC 2.6.1.52). Catalysed by phosphoserine aminotransferase: serC (AB5J62_38195).
D-Ribose 5-phosphate + D-Glyceraldehyde 3-phosphate + L-Glutamine => Pyridoxal phosphate. D-Ribose 5-phosphate + D-Glyceraldehyde 3-phosphate + L-Glutamine <=> Pyridoxal phosphate + L-Glutamate + 3 H2O + Orthophosphate (R10089, EC 4.3.3.6). Catalysed by pyridoxal 5'-phosphate synthase pdxS subunit: pdxS (AB5J62_16310).
O-Phospho-4-hydroxy-L-threonine => 4-Hydroxy-L-threonine. O-Phospho-4-hydroxy-L-threonine + H2O <=> 4-Hydroxy-L-threonine + Orthophosphate (R05086, EC 4.2.3.1). Catalysed by threonine synthase: thrC (AB5J62_09780).

Name of this pathway: Vitamin B6 metabolism - Amycolatopsis sp. cg5
KEGG pathway amyo00750
Class: Metabolism > Metabolism of cofactors and vitamins
